One subsystem of 1407462.3 (emmamglass/PATHGENN), a genome-scale metabolic model of Helicobacter pylori BM012A: 4 reactions and 4 genes.
The model file names no subsystems; reactions are grouped by the subsystem or pathway that their identifiers have in BiGG, VMH, KEGG or MetaCyc, so a group may be only a fragment of its pathway.
Identifiers like jpo:G7058_10880 are KEGG genes, often of other species, which seem to stand in for this genome's matching genes.

1. Benzoyl phosphate phosphohydrolase, EC 3.6.1.7
   Benzoyl phosphate + H2O => Phosphate + Benzoate + H+  (cytosol)
   Genes: jpo:G7058_10880

2. Acylamide aminohydrolase, EC 3.5.1.4
   Benzamide + H2O => NH3 + Benzoate  (cytosol)
   Genes: hpa:HPAG1_0296

3. vanillin:NAD oxidoreductase, EC 1.2.1.67
   Vanillin + H2O + NAD <=> Vanillate + NADH + 2 H+  (cytosol)
   Genes: phr:C6569_00880

4. 4-Hydroxybenzoate Carboxy-Lyase (Phenol-Forming), EC 4.1.1.61
   4-Hydroxybenzoate + H+ => Phenol + CO2  (cytosol)
   Genes: heb:U063_1498

Subsystem: Aminobenzoate degradation